N-Acetylneuraminate, N-Acetylmannosamine, and N-Acetylglucosamine Degradation (SMP0485941)

Organism: Escherichia coli O111:H- str. 11128
Category: Metabolite Pathway / Metabolic
Propagated by homology from SMP0002044

Description
The degradation of N-acetylneuraminate begins with its incorporation into the cytosol through a hydrogen symporter. Once inside the cytosol it is degraded by a N-acetylneuraminate lyase resulting in a release of a pyruvic acid and N-acetymannosamine. The latter compound is phosphorylated by an ATP driven N-Acetylmannosamine kinase resulting in the release of an ADP, a hydrogen ion and a N-Acetyl-D-mannosamine 6-phosphate. This phosphorylated compound is then metabolized by a putative N-acetylmannosamine-6-phosphate 2-epimerase resulting in the release of a N-Acetyl-D-glucosamine 6-phosphate. This compound is then deacetylated through a N-acetylglucosamine-6-phosphate deacetylase resulting in the release of an Acetic acid and a glucosamine 6-phosphate This compound can then be deaminated through a glucosamine-6-phosphate deaminase resulting in the release of an ammonium and a beta-D-fructofuranose 6-phosphate which can then be incorporated into the glycolysis pathway.

References
PMID 1646603, PMID 8081752, PMID 9047371, PMID 9278503, PMID 16738553, PMID 9864311, PMID 9143339, PMID 16630633, PMID 2668691, PMID 3284790, PMID 8240271, PMID 2190615, PMID 19376874